Reactions with no subsystem in Loigolactobacillus bifermentans DSM 20003 (part 1 of 2)
Subsystem of Lactobacillus bifermentans DSM 20003 (Tjmoutinho/Lactobacillus), a genome-scale metabolic model of Loigolactobacillus bifermentans DSM 20003. It holds 274 reactions and 223 genes.

1. N-Acyl-L-aspartate amidohydrolase, EC 3.5.1.15
   H2O + N-Acyl-L-aspartate <=> L-Aspartate + Carboxylic acid  (cytosol)
   Genes: 1423726_._3_._peg_._397

2. aminopeptidase, EC 3.4.13.18
   H2O + gly-asp-L <=> Glycine + L-Aspartate  (cytosol)
   Genes: (1423726_._3_._peg_._1394 or 1423726_._3_._peg_._1582) or (1423726_._3_._peg_._1163 or 1423726_._3_._peg_._2343 or 1423726_._3_._peg_._2614)

3. Gly-Phe aminopeptidase, EC 3.4.11.2
   H2O + Gly-Phe <=> Glycine + L-Phenylalanine  (cytosol)
   Genes: (1423726_._3_._peg_._1394 or 1423726_._3_._peg_._1582) or (1423726_._3_._peg_._1163 or 1423726_._3_._peg_._2343 or 1423726_._3_._peg_._2614)

4. aminopeptidase, EC 3.4.13.18
   H2O + L-alanylglycine <=> Glycine + L-Alanine  (cytosol)
   Genes: (1423726_._3_._peg_._1394 or 1423726_._3_._peg_._1582) or (1423726_._3_._peg_._1163 or 1423726_._3_._peg_._2343 or 1423726_._3_._peg_._2614)

5. Gly-Try aminopeptidase, EC 3.4.11.2
   H2O + Gly-Tyr <=> Glycine + L-Tyrosine  (cytosol)
   Genes: (1423726_._3_._peg_._1394 or 1423726_._3_._peg_._1582) or (1423726_._3_._peg_._1163 or 1423726_._3_._peg_._2343 or 1423726_._3_._peg_._2614)

6. aminopeptidase, EC 3.4.13.18
   H2O + Gly-Gln <=> Glycine + L-Glutamine  (cytosol)
   Genes: (1423726_._3_._peg_._1394 or 1423726_._3_._peg_._1582) or (1423726_._3_._peg_._1163 or 1423726_._3_._peg_._2343 or 1423726_._3_._peg_._2614)

7. Gly-Cys aminopeptidase, EC 3.4.11.2
   H2O + Gly-Cys <=> Glycine + L-Cysteine  (cytosol)
   Genes: (1423726_._3_._peg_._1394 or 1423726_._3_._peg_._1582) or (1423726_._3_._peg_._1163 or 1423726_._3_._peg_._2343 or 1423726_._3_._peg_._2614)

8. methionyl aminopeptidase
   H2O + gly-glu-L <=> L-Glutamate + Glycine  (cytosol)
   Genes: (1423726_._3_._peg_._1394 or 1423726_._3_._peg_._1582) or (1423726_._3_._peg_._1163 or 1423726_._3_._peg_._2343 or 1423726_._3_._peg_._2614)

9. 10-Formyltetrahydrofolate:L-glutamate ligase (ADP-forming), EC 6.3.2.12, 6.3.2.17
   ATP + L-Glutamate + 10-Formyltetrahydrofolate => ADP + Phosphate + H+ + 10-Formyl-THF-L-glutamate  (cytosol)
   Genes: (1423726_._3_._peg_._1158 or 1423726_._3_._peg_._468) and (1423726_._3_._peg_._1158 or 1423726_._3_._peg_._468)

10. methionyl aminopeptidase
   H2O + ala-L-glu-L <=> L-Glutamate + L-Alanine  (cytosol)
   Genes: (1423726_._3_._peg_._1394 or 1423726_._3_._peg_._1582) or (1423726_._3_._peg_._1163 or 1423726_._3_._peg_._2343 or 1423726_._3_._peg_._2614)

11. 4-Hydroxy-L-glutamate:2-oxoglutarate aminotransferase, EC 2.6.1.23
   2-Oxoglutarate + 4-Hydroxy-L-glutamate <=> L-Glutamate + 4-Hydroxy-2-oxoglutarate  (cytosol)
   Genes: 1423726_._3_._peg_._1382 or 1423726_._3_._peg_._1503 or 1423726_._3_._peg_._1892 or 1423726_._3_._peg_._2125

12. ATP:L-glutamate 1-phosphotransferase, EC 2.7.2.13
   ATP + L-Glutamate + H+ <=> ADP + L-Glutamyl 1-phosphate  (cytosol)
   Genes: 1423726_._3_._peg_._1731

13. GramPositiveBiomass auto biomass
   41.2914 ATP + 0.00793966 NAD + 0.00793966 NADP + 0.00793966 CoA + 0.00793966 FAD + 0.00793966 Pyridoxal phosphate + 0.00793966 S-Adenosyl-L-methionine + 0.261005 L-Glutamate + 0.00793966 Heme + 0.00793966 Mn2+ + 0.409331 Glycine + 0.00793966 Zn2+ + 0.267561 L-Alanine + 0.0424026 GTP + 0.323695 L-Lysine + 0.148326 L-Aspartate + 0.00793966 GSH + 0.00793966 Sulfate + 0.193398 L-Arginine + 0.0261242 CTP + 0.261005 L-Glutamine + 0.216753 L-Serine + 0.00793966 TPP + 0.00793966 Cu2+ + 0.113498 L-Methionine + 0.0282247 UTP + 0.00793966 Ca2+ + 0.0544956 L-Tryptophan + 0.176189 L-Phenylalanine + 41.257 H+ + 0.11104 L-Tyrosine + 0.056954 L-Cysteine + 0.00793966 Tetrahydrofolate + 0.00793966 Cl- + 0.34746 L-Leucine + 0.0149747 dATP + 0.00793966 Putrescine + 0.0819482 L-Histidine + 0.161028 L-Proline + 0.148326 L-Asparagine + 0.00793966 Co2+ + 0.307716 L-Valine + 0.186842 L-Threonine + 0.00793966 Calomide + 0.00793966 10-Formyltetrahydrofolate + 0.00793966 K+ + 0.00793966 Riboflavin + 0.0119002 dGTP + 0.00793966 Mg + 0.00793966 Spermidine + 0.270429 L-Isoleucine + 0.00793966 5-Methyltetrahydrofolate + 0.0119002 dCTP + 0.0149747 TTP + 0.00793966 Siroheme + 0.00180606 Bactoprenyl diphosphate + 0.00793966 Fe2+ + 0.00793966 fe3 + 0.00180606 tcam + 0.00793966 ACP + 0.00793966 2-Demethylmenaquinone 8 + 0.00793966 Menaquinone 8 + 0.00858713 phosphatidylethanolamine dioctadecanoyl + 0.00858713 Phosphatidylglycerol dioctadecanoyl + 0.00793966 Ubiquinone-8 + 0.00180606 Peptidoglycan polymer (n subunits) + 0.00180606 glycerol teichoic acid (n=45), linked, unsubstituted + 0.00180606 glycerol teichoic acid (n=45), linked, D-ala substituted + 0.00180606 glycerol teichoic acid (n=45), linked, glucose substituted + 0.00858713 Diisoheptadecanoylphosphatidylethanolamine + 0.00858713 Dianteisoheptadecanoylphosphatidylethanolamine + 0.00858713 Diisoheptadecanoylphosphatidylglycerol + 0.00858713 Dianteisoheptadecanoylphosphatidylglycerol + 0.00180606 Stearoyllipoteichoic acid (n=24), linked, unsubstituted + 0.00180606 Isoheptadecanoyllipoteichoic acid (n=24), linked, unsubstituted + 0.00180606 Anteisoheptadecanoyllipoteichoic acid (n=24), linked, unsubstituted + 0.00180606 Stearoyllipoteichoic acid (n=24), linked, glucose substituted + 0.00180606 Isoheptadecanoyllipoteichoic acid (n=24), linked, glucose substituted + 0.00180606 Anteisoheptadecanoyllipoteichoic acid (n=24), linked, glucose substituted + 0.00180606 Stearoyllipoteichoic acid (n=24), linked, N-acetyl-D-glucosamine + 0.00180606 Isoheptadecanoyllipoteichoic acid (n=24), linked, N-acetyl-D-glucosamine + 0.00180606 Anteisoheptadecanoyllipoteichoic acid (n=24), linked, N-acetyl-D-glucosamine + 0.00180606 Stearoyllipoteichoic acid (n=24), linked, D-alanine substituted + 0.00180606 Isoheptadecanoyllipoteichoic acid (n=24), linked, D-alanine substituted + 0.00180606 Anteisoheptadecanoyllipoteichoic acid (n=24), linked, D-alanine substituted + 0.00858713 Stearoylcardiolipin (B. subtilis) + 0.00858713 Isoheptadecanoylcardiolipin (B. subtilis) + 0.00858713 Anteisoheptadecanoylcardiolipin (B. subtilis) + Protein biosynthesis + DNA replication + RNA transcription => 45.354 H2O + 41.257 ADP + 41.2491 Phosphate + 0.184896 PPi + 0.00793966 Dimethylbenzimidazole + 0.00793966 Cobinamide + Biomass + 0.00793966 apo-ACP + 0.00722423 Peptidoglycan polymer (n-1 subunits)  (cytosol)

14. Peptidoglycan subunit synthesis
   Undecaprenyl-diphospho-N-acetylmuramoyl--N-acetylglucosamine-L-ala-D-glu-meso-2-6-diaminopimeloyl-D-ala-D-ala + Peptidoglycan polymer (n-1 subunits) <=> Bactoprenyl diphosphate + Peptidoglycan polymer (n subunits)  (cytosol)
   Genes: 1423726_._3_._peg_._507 or 1423726_._3_._peg_._902 or 1423726_._3_._peg_._974

15. Teichoic acid (glucose substituted) export, EC 3.6.3.40
   Prenol-45n teichoic acid-glucose substituted + Peptidoglycan polymer (n-1 subunits) => H+ + Undecaprenylphosphate + glycerol teichoic acid (n=45), linked, glucose substituted  (cytosol)

16. Teichoic acid (D-alanine substituted) export, EC 3.6.3.40
   Prenol-45n teichoic acid-alanine substituted + Peptidoglycan polymer (n-1 subunits) => H+ + Undecaprenylphosphate + glycerol teichoic acid (n=45), linked, D-ala substituted  (cytosol)

17. Teichoic acid (unsubstituted) export, EC 3.6.3.40
   Prenol-45n teichoic acid + Peptidoglycan polymer (n-1 subunits) => H+ + Undecaprenylphosphate + glycerol teichoic acid (n=45), linked, unsubstituted  (cytosol)

18. methionyl aminopeptidase
   H2O + ala-L-Thr-L <=> L-Alanine + L-Threonine  (cytosol)
   Genes: (1423726_._3_._peg_._1394 or 1423726_._3_._peg_._1582) or (1423726_._3_._peg_._1163 or 1423726_._3_._peg_._2343 or 1423726_._3_._peg_._2614)

19. aminopeptidase, EC 3.4.13.18
   H2O + Ala-Gln <=> L-Alanine + L-Glutamine  (cytosol)
   Genes: (1423726_._3_._peg_._1394 or 1423726_._3_._peg_._1582) or (1423726_._3_._peg_._1163 or 1423726_._3_._peg_._2343 or 1423726_._3_._peg_._2614)

20. aminopeptidase, EC 3.4.13.18
   H2O + ala-L-asp-L <=> L-Alanine + L-Aspartate  (cytosol)
   Genes: (1423726_._3_._peg_._1394 or 1423726_._3_._peg_._1582) or (1423726_._3_._peg_._1163 or 1423726_._3_._peg_._2343 or 1423726_._3_._peg_._2614)

21. aminopeptidase, EC 3.4.13.18
   H2O + Ala-His <=> L-Alanine + L-Histidine  (cytosol)
   Genes: (1423726_._3_._peg_._1394 or 1423726_._3_._peg_._1582) or (1423726_._3_._peg_._1163 or 1423726_._3_._peg_._2343 or 1423726_._3_._peg_._2614)

22. methionyl aminopeptidase
   H2O + H+ + met-L-ala-L <=> L-Alanine + L-Methionine  (cytosol)
   Genes: (1423726_._3_._peg_._1394 or 1423726_._3_._peg_._1582) or (1423726_._3_._peg_._1163 or 1423726_._3_._peg_._2343 or 1423726_._3_._peg_._2614)

23. aminopeptidase, EC 3.4.13.18
   H2O + Gly-Met <=> Glycine + L-Methionine  (cytosol)
   Genes: (1423726_._3_._peg_._1394 or 1423726_._3_._peg_._1582) or (1423726_._3_._peg_._1163 or 1423726_._3_._peg_._2343 or 1423726_._3_._peg_._2614)

24. Gly-Leu aminopeptidase, EC 3.4.11.2
   H2O + Gly-Leu <=> Glycine + L-Leucine  (cytosol)
   Genes: (1423726_._3_._peg_._1394 or 1423726_._3_._peg_._1582) or (1423726_._3_._peg_._1163 or 1423726_._3_._peg_._2343 or 1423726_._3_._peg_._2614)

25. Glycodeoxycholate amidohydrolase, EC 3.5.1.24
   H2O + Glycodeoxycholate <=> Glycine + Deoxycholate  (cytosol)
   Genes: 1423726_._3_._peg_._2366

26. methionyl aminopeptidase
   H2O + gly-asn-L <=> Glycine + L-Asparagine  (cytosol)
   Genes: (1423726_._3_._peg_._1394 or 1423726_._3_._peg_._1582) or (1423726_._3_._peg_._1163 or 1423726_._3_._peg_._2343 or 1423726_._3_._peg_._2614)

27. Taurodeoxycholate amidohydrolase, EC 3.5.1.24
   H2O + Taurodeoxycholate <=> Taurine + Deoxycholate  (cytosol)
   Genes: 1423726_._3_._peg_._2366

28. L-Histidinol:NAD+ oxidoreductase, EC 1.1.1.23
   H2O + 2 NAD + L-Histidinol <=> 2 NADH + 3 H+ + L-Histidine  (cytosol)
   Genes: 1423726_._3_._peg_._51

29. thiazole phosphate synthesis
   ATP + L-Tyrosine + L-Cysteine + 1-deoxy-D-xylulose5-phosphate => H2O + CO2 + PPi + AMP + L-Alanine + 2 H+ + 4-Methyl-5--2-phosphoethyl-thiazole + 4-Hydroxy-benzylalcohol  (cytosol)
   Genes: 1423726_._3_._peg_._1642 or 1423726_._3_._peg_._247 or 1423726_._3_._peg_._783 or 1423726_._3_._peg_._934

30. O-Succinyl-L-homoserine succinate-lyase (adding cysteine), EC 2.5.1.48
   Succinate + H+ + Cystathionine <=> L-Cysteine + O-Succinyl-L-homoserine  (cytosol)
   Genes: 1423726_._3_._peg_._404

31. O-Acylcarnitine acylhydrolase, EC 3.1.1.28
   H2O + O-Acylcarnitine <=> Carboxylic acid + H+ + Carnitine  (cytosol)
   Genes: 1423726_._3_._peg_._1941

32. rxn07056, EC 3.5.1.1, 3.5.1.12, 3.5.1.19
   H2O + Amide <=> NH3 + Carboxylic acid  (cytosol)
   Genes: 1423726_._3_._peg_._2127 or 1423726_._3_._peg_._1776

33. palmitoyl-lipoteichoic acid synthesis (n=24), linked, glucose substituted, EC 2.4.1.52
   24 UDP-glucose + Palmitoyllipoteichoic acid (n=24), linked, unsubstituted <=> 24 UDP + Palmitoyllipoteichoic acid (n=24), linked, glucose substituted  (cytosol)
   Genes: 1423726_._3_._peg_._3159

34. FACOAL160(ISO), EC 6.2.1.3
   ATP + CoA + fa6 => PPi + AMP + fa6coa  (cytosol)
   Genes: 1423726_._3_._peg_._1328

35. 14-methyl-pentadecanoyl-ACP:[acyl-carrier-protein] transferase, EC 2.3.1.0
   CoA + 2 H+ + 14-methyl-pentadecanoyl-ACP <=> fa6coa + ACP  (cytosol)
   Genes: 1423726_._3_._peg_._2293

36. [Acyl-carrier-protein] acetyltransferase
   CoA + Myristoyl-ACP <=> Myristoyl-CoA + ACP  (cytosol)
   Genes: 1423726_._3_._peg_._2293

37. stearyl-ACP:[acyl-carrier-protein] transferase, EC 2.3.1.3
   CoA + H+ + Octodecanoyl-ACP <=> strcoa + ACP  (cytosol)
   Genes: 1423726_._3_._peg_._2293

38. 13-methyl-tetra-decanoyl-ACP:[acyl-carrier-protein] transferase, EC 2.3.1.0
   CoA + 2 H+ + 13-methyl-tetra-decanoyl-ACP <=> fa3coa + ACP  (cytosol)
   Genes: 1423726_._3_._peg_._2293

39. 2-methylbutanoyl-CoA:[acyl-carrier-protein] transferase, EC 2.3.1.0
   2-Methylbutyryl-CoA + ACP <=> CoA + H+ + 2-methylbutyryl-ACP  (cytosol)
   Genes: 1423726_._3_._peg_._2293

40. 4-methyl-3-oxo-hexanoyl-ACP:malonyl-[acyl-carrier-protein] C-acyltransferase (decarboxylating), EC 2.3.1.0
   Malonyl-acyl-carrierprotein- + 2-methylbutyryl-ACP => CO2 + ACP + 4-methyl-3-oxo-hexanoyl-ACP  (cytosol)
   Genes: (1423726_._3_._peg_._1697 or 1423726_._3_._peg_._2290) and 1423726_._3_._peg_._2295

41. 2-methylpropionyl-CoA:[acyl-carrier-protein] transferase, EC 2.3.1.0
   Isobutyryl-CoA + ACP <=> CoA + H+ + isobutyryl-ACP  (cytosol)
   Genes: 1423726_._3_._peg_._2293

42. 2-methylpropionyl-ACP:malonyl-[acyl-carrier-protein] C-acyltransferase (decarboxylating), EC 2.3.1.0
   Malonyl-acyl-carrierprotein- + isobutyryl-ACP => CO2 + ACP + 4-methyl-3-oxo-pentanoyl-ACP  (cytosol)
   Genes: (1423726_._3_._peg_._1697 or 1423726_._3_._peg_._2290) and 1423726_._3_._peg_._2295

43. 14-methyl-hexa-decanoyl-ACP:[acyl-carrier-protein] transferase, EC 2.3.1.0
   CoA + 2 H+ + 14-methyl-hexa-decanoyl-ACP <=> fa12coa + ACP  (cytosol)
   Genes: 1423726_._3_._peg_._2293

44. anteisoheptadecanoyl-1-acylglycerol-3-phosphate O-acyltransferase, EC 2.3.1.51
   fa12coa + 1-anteisoheptadecanoyl-sn-glycerol 3-phosphate => CoA + H+ + 1,2-dianteisoheptadecanoyl-sn-glycerol 3-phosphate  (cytosol)

45. anteisoheptadecanoyl-Diacylglycerol kinase, EC 2.7.1.107
   ATP + 1,2-Dianteisoheptadecanoyl-sn-glycerol <=> ADP + 1,2-dianteisoheptadecanoyl-sn-glycerol 3-phosphate  (cytosol)
   Genes: 1423726_._3_._peg_._810

46. anteisoheptadecanoyl-phosphatidate cytidylyltransferase, EC 2.7.7.41
   CTP + 1,2-dianteisoheptadecanoyl-sn-glycerol 3-phosphate <=> PPi + H+ + CDP-1,2-dianteisoheptadecanoylglycerol  (cytosol)
   Genes: 1423726_._3_._peg_._758

47. anteisoheptadecanoyl-CDPdiacylglycerol:sn-glycerol-3-phosphate 3-phosphatidyltransferase, EC 2.7.8.5
   Glycerol-3-phosphate + CDP-1,2-dianteisoheptadecanoylglycerol <=> CMP + Dianteisoheptadecanoylphosphatidylglycerophosphate  (cytosol)
   Genes: 1423726_._3_._peg_._1525

48. anteisoheptadecanoyl-Phosphatidylglycerophosphate phosphohydrolase, EC 3.1.3.27
   H2O + Dianteisoheptadecanoylphosphatidylglycerophosphate => Phosphate + H+ + Dianteisoheptadecanoylphosphatidylglycerol  (cytosol)

49. anteisoheptadecanoyl-cardiolipin synthase
   2 Dianteisoheptadecanoylphosphatidylglycerol => Glycerol + Anteisoheptadecanoylcardiolipin (B. subtilis)  (cytosol)

50. Glycerophosphodiester phosphodiesterase (Glycerophosphoglycerol), EC 3.1.4.46
   H2O + Glycerophosphoglycerol <=> H+ + Glycerol-3-phosphate + Glycerol  (cytosol)
   Genes: 1423726_._3_._peg_._1263 or 1423726_._3_._peg_._2722 or 1423726_._3_._peg_._519

51. isopentadecanoyl-CDPdiacylglycerol:sn-glycerol-3-phosphate 3-phosphatidyltransferase, EC 2.7.8.5
   Glycerol-3-phosphate + CDP-1,2-diisopentadecanoylglycerol <=> CMP + Diisopentadecanoylphosphatidylglycerophosphate  (cytosol)
   Genes: 1423726_._3_._peg_._1525

52. anteisopentadecanoyl-CDPdiacylglycerol:sn-glycerol-3-phosphate 3-phosphatidyltransferase, EC 2.7.8.5
   Glycerol-3-phosphate + CDP-1,2-dianteisopentadecanoylglycerol <=> CMP + Dianteisopentadecanoylphosphatidylglycerophosphate  (cytosol)
   Genes: 1423726_._3_._peg_._1525

53. Phosphatidylglycerol synthase (n-C16:0), EC 2.7.8.5
   Glycerol-3-phosphate + CDP-1,2-dihexadecanoylglycerol <=> CMP + Phosphatidylglycerophosphate dihexadecanoyl  (cytosol)
   Genes: 1423726_._3_._peg_._1525

54. Phosphatidylglycerol synthase (n-C18:1), EC 2.7.8.5
   Glycerol-3-phosphate + CDP-1,2-dioctadec-11-enoylglycerol <=> CMP + Phosphatidylglycerophosphate dioctadec-11-enoyl  (cytosol)
   Genes: 1423726_._3_._peg_._1525

55. isohexadecanoyl-CDPdiacylglycerol:sn-glycerol-3-phosphate 3-phosphatidyltransferase, EC 2.7.8.5
   Glycerol-3-phosphate + CDP-1,2-diisohexadecanoylglycerol <=> CMP + Diisohexadecanoylphosphatidylglycerophosphate  (cytosol)
   Genes: 1423726_._3_._peg_._1525

56. Phosphatidylglycerol synthase (n-C18:0), EC 2.7.8.5
   Glycerol-3-phosphate + CDP-1,2-dioctadecanoylglycerol <=> CMP + Phosphatidylglycerophosphate dioctadecanoyl  (cytosol)
   Genes: 1423726_._3_._peg_._1525

57. Phosphatidylglycerol synthase (n-C14:1), EC 2.7.8.5
   Glycerol-3-phosphate + CDP-1,2-ditetradec-7-enoylglycerol <=> CMP + Phosphatidylglycerophosphate ditetradec-7-enoyl  (cytosol)
   Genes: 1423726_._3_._peg_._1525

58. Phosphatidylglycerol synthase (n-C14:0), EC 2.7.8.5
   Glycerol-3-phosphate + CDP-1,2-ditetradecanoylglycerol <=> CMP + Phosphatidylglycerophosphate ditetradecanoyl  (cytosol)
   Genes: 1423726_._3_._peg_._1525

59. isoheptadecanoyl-CDPdiacylglycerol:sn-glycerol-3-phosphate 3-phosphatidyltransferase, EC 2.7.8.5
   Glycerol-3-phosphate + CDP-1,2-diisoheptadecanoylglycerol <=> CMP + Diisoheptadecanoylphosphatidylglycerophosphate  (cytosol)
   Genes: 1423726_._3_._peg_._1525

60. isoheptadecanoyl-Phosphatidylglycerophosphate phosphohydrolase, EC 3.1.3.27
   H2O + Diisoheptadecanoylphosphatidylglycerophosphate => Phosphate + H+ + Diisoheptadecanoylphosphatidylglycerol  (cytosol)

61. isoheptadecanoyl-cardiolipin synthase
   2 Diisoheptadecanoylphosphatidylglycerol => Glycerol + Isoheptadecanoylcardiolipin (B. subtilis)  (cytosol)

62. isotetradecanoyl-CDPdiacylglycerol:sn-glycerol-3-phosphate 3-phosphatidyltransferase, EC 2.7.8.5
   Glycerol-3-phosphate + CDP-1,2-diisotetradecanoylglycerol <=> CMP + Diisotetradecanoylphosphatidylglycerophosphate  (cytosol)
   Genes: 1423726_._3_._peg_._1525

63. Phosphatidylglycerol synthase (n-C12:0), EC 2.7.8.5
   Glycerol-3-phosphate + CDP-1,2-didodecanoylglycerol <=> CMP + Phosphatidylglycerophosphate didodecanoyl  (cytosol)
   Genes: 1423726_._3_._peg_._1525

64. Phosphatidylglycerol synthase (n-C16:1), EC 2.7.8.5
   Glycerol-3-phosphate + CDP-1,2-dihexadec-9-enoylglycerol <=> CMP + Phosphatidylglycerophosphate dihexadec-9-enoyl  (cytosol)
   Genes: 1423726_._3_._peg_._1525

65. isoheptadecanoyl-glycerol-3-phosphate O-acyltransferase, EC 2.3.1.15
   Glycerol-3-phosphate + fa11coa => CoA + 1-isoheptadecanoyl-sn-glycerol 3-phosphate  (cytosol)

66. isoheptadecanoyl-1-acylglycerol-3-phosphate O-acyltransferase, EC 2.3.1.51
   fa11coa + 1-isoheptadecanoyl-sn-glycerol 3-phosphate => CoA + H+ + 1,2-diisoheptadecanoyl-sn-glycerol 3-phosphate  (cytosol)

67. isoheptadecanoyl-Diacylglycerol kinase, EC 2.7.1.107
   ATP + 1,2-Diisoheptadecanoyl-sn-glycerol <=> ADP + 1,2-diisoheptadecanoyl-sn-glycerol 3-phosphate  (cytosol)
   Genes: 1423726_._3_._peg_._810

68. isoheptadecanoyl-phosphatidate cytidylyltransferase, EC 2.7.7.41
   CTP + 1,2-diisoheptadecanoyl-sn-glycerol 3-phosphate <=> PPi + H+ + CDP-1,2-diisoheptadecanoylglycerol  (cytosol)
   Genes: 1423726_._3_._peg_._758

69. isoheptadecanoyl-CDPdiacylglycerol-serine O-phosphatidyltransferase, EC 2.7.8.8
   L-Serine + CDP-1,2-diisoheptadecanoylglycerol => CMP + 2 H+ + Diisoheptadecanoylphosphatidylserine  (cytosol)

70. isoheptadecanoyl-phosphatidylserine decarboxylase, EC 4.1.1.65
   2 H+ + Diisoheptadecanoylphosphatidylserine => CO2 + Diisoheptadecanoylphosphatidylethanolamine  (cytosol)

71. Lysophospholipase L2 (2-acylglycerophosphotidate, n-C18:0), EC 3.1.1.5
   2 H+ + Glycerol-3-phosphate + ocdca => H2O + 2-octadecanoyl-sn-glycerol 3-phosphate  (cytosol)

72. Phospholipase A1 (phosphatidate, n-C18:0) (periplasm), EC 3.1.1.32
   H+ + ocdca + 2-octadecanoyl-sn-glycerol 3-phosphate => H2O + 1,2-dioctadecanoyl-sn-glycerol 3-phosphate  (cytosol)

73. CDP-diacylglycerol synthetase (n-C18:0), EC 2.7.7.41
   CTP + 1,2-dioctadecanoyl-sn-glycerol 3-phosphate <=> PPi + H+ + CDP-1,2-dioctadecanoylglycerol  (cytosol)
   Genes: 1423726_._3_._peg_._758

74. diacylglycerol kinase (n-C18:0), EC 2.7.1.107
   ATP + 1,2-Diacyl-sn-glycerol dioctadecanoyl <=> ADP + 1,2-dioctadecanoyl-sn-glycerol 3-phosphate  (cytosol)
   Genes: 1423726_._3_._peg_._810

75. anteisoheptadecanoyl-glycerol-3-phosphate O-acyltransferase, EC 2.3.1.15
   Glycerol-3-phosphate + fa12coa => CoA + 1-anteisoheptadecanoyl-sn-glycerol 3-phosphate  (cytosol)

76. anteisoheptadecanoyl-CDPdiacylglycerol-serine O-phosphatidyltransferase, EC 2.7.8.8
   L-Serine + CDP-1,2-dianteisoheptadecanoylglycerol => CMP + 2 H+ + Dianteisoheptadecanoylphosphatidylserine  (cytosol)

77. anteisoheptadecanoyl-phosphatidylserine decarboxylase, EC 4.1.1.65
   2 H+ + Dianteisoheptadecanoylphosphatidylserine => CO2 + Dianteisoheptadecanoylphosphatidylethanolamine  (cytosol)

78. 12-methyl-tetra-decanoyl-ACP:[acyl-carrier-protein] transferase, EC 2.3.1.0
   CoA + 2 H+ + 12-methyl-tetra-decanoyl-ACP <=> fa4coa + ACP  (cytosol)
   Genes: 1423726_._3_._peg_._2293

79. 12-methyl-tridecanoyl-ACP:[acyl-carrier-protein] transferase, EC 2.3.1.0
   CoA + 2 H+ + 12-methyl-tridecanoyl-ACP <=> fa1coa + ACP  (cytosol)
   Genes: 1423726_._3_._peg_._2293

80. 15-methyl-hexa-decanoyl-ACP:[acyl-carrier-protein] transferase, EC 2.3.1.0
   CoA + 2 H+ + 15-methyl-hexa-decanoyl-ACP <=> fa11coa + ACP  (cytosol)
   Genes: 1423726_._3_._peg_._2293

81. 3-methylbutanoyl-CoA:[acyl-carrier-protein] transferase, EC 2.3.1.0
   Isovaleryl-CoA + ACP <=> CoA + H+ + isovaleryl-ACP  (cytosol)
   Genes: 1423726_._3_._peg_._2293

82. 3-methylbutanoyl-ACP:malonyl-[acyl-carrier-protein] C-acyltransferase (decarboxylating), EC 2.3.1.0
   Malonyl-acyl-carrierprotein- + isovaleryl-ACP => CO2 + ACP + 5-methyl-3-oxo-hexanoyl-ACP  (cytosol)
   Genes: (1423726_._3_._peg_._1697 or 1423726_._3_._peg_._2290) and 1423726_._3_._peg_._2295

83. 5-methyl-3-oxo-hexanoyl-ACP:NADP+ oxidoreductase, EC 1.1.1.0
   NADPH + H+ + 5-methyl-3-oxo-hexanoyl-ACP => NADP + 5-methyl-3-hydroxy-hexanoyl-ACP  (cytosol)

84. 5-methyl-3-hydroxy-hexanoyl-ACP hydro-lyase, EC 4.2.1.0
   5-methyl-3-hydroxy-hexanoyl-ACP => H2O + 5-methyl-trans-hex-2-enoyl-ACP  (cytosol)

85. 5-methyl-trans-hex-2-enoyl-ACP:NADP+ oxidoreductase (A-specific), EC 1.3.1.0
   NADPH + H+ + 5-methyl-trans-hex-2-enoyl-ACP => NADP + 5-methyl-hexanoyl-ACP  (cytosol)

86. 5-methyl-hexanoyl-ACP:malonyl-[acyl-carrier-protein] C-acyltransferase (decarboxylating), EC 2.3.1.0
   Malonyl-acyl-carrierprotein- + 5-methyl-hexanoyl-ACP => CO2 + ACP + 7-methyl-3-oxo-octanoyl-ACP  (cytosol)
   Genes: (1423726_._3_._peg_._1697 or 1423726_._3_._peg_._2290) and 1423726_._3_._peg_._2295

87. 7-methyl-3-oxo-octanoyl-ACP:NADP+ oxidoreductase, EC 1.1.1.0
   NADPH + H+ + 7-methyl-3-oxo-octanoyl-ACP => NADP + 7-methyl-3-hydroxy-octanoyl-ACP  (cytosol)

88. 7-methyl-3-hydroxy-octanoyl-ACP hydro-lyase, EC 4.2.1.0
   7-methyl-3-hydroxy-octanoyl-ACP => H2O + 7-methyl-trans-oct-2-enoyl-ACP  (cytosol)

89. 7-methyl-trans-oct-2-enoyl-ACP:NAD+ oxidoreductase (A-specific), EC 1.3.1.0
   NADH + H+ + 7-methyl-trans-oct-2-enoyl-ACP => NAD + 7-methyl-octanoyl-ACP  (cytosol)

90. 7-methyl-octanoyl-ACP:malonyl-[acyl-carrier-protein] C-acyltransferase (decarboxylating), EC 2.3.1.0
   Malonyl-acyl-carrierprotein- + 7-methyl-octanoyl-ACP => CO2 + ACP + 9-methyl-3-oxo-decanoyl-ACP  (cytosol)
   Genes: (1423726_._3_._peg_._1697 or 1423726_._3_._peg_._2290) and 1423726_._3_._peg_._2295

91. 9-methyl-3-oxo-decanoyl-ACP:NADP+ oxidoreductase, EC 1.1.1.0
   NADPH + H+ + 9-methyl-3-oxo-decanoyl-ACP => NADP + 9-methyl-3-hydroxy-decanoyl-ACP  (cytosol)

92. 9-methyl-3-hydroxy-decanoyl-ACP hydro-lyase, EC 4.2.1.0
   9-methyl-3-hydroxy-decanoyl-ACP => H2O + 9-methyl-trans-dec-2-enoyl-ACP  (cytosol)

93. 9-methyl-trans-dec-2-enoyl-ACP:NADP+ oxidoreductase (A-specific), EC 1.3.1.0
   NADPH + H+ + 9-methyl-trans-dec-2-enoyl-ACP => NADP + 9-methyl-decanoyl-ACP  (cytosol)

94. 9-methyl-decanoyl-ACP:malonyl-[acyl-carrier-protein] C-acyltransferase (decarboxylating), EC 2.3.1.0
   Malonyl-acyl-carrierprotein- + 9-methyl-decanoyl-ACP => CO2 + ACP + 11-methyl-3-oxo-dodecanoyl-ACP  (cytosol)
   Genes: (1423726_._3_._peg_._1697 or 1423726_._3_._peg_._2290) and 1423726_._3_._peg_._2295

95. 11-methyl-3-oxo-dodecanoyl-ACP:NADP+ oxidoreductase, EC 1.1.1.0
   NADPH + H+ + 11-methyl-3-oxo-dodecanoyl-ACP => NADP + 11-methyl-3-hydroxy-dodecanoyl-ACP  (cytosol)

96. 11-methyl-3-hydroxy-dodecanoyl-ACP hydro-lyase, EC 4.2.1.0
   11-methyl-3-hydroxy-dodecanoyl-ACP => H2O + 11-methyl-trans-dodec-2-enoyl-ACP  (cytosol)

97. 11-methyl-trans-dodec-2-enoyl-ACP:NAD+ oxidoreductase (A-specific), EC 1.3.1.0
   NADH + H+ + 11-methyl-trans-dodec-2-enoyl-ACP => NAD + 11-methyl-dodecanoyl-ACP  (cytosol)

98. 11-methyl-dodecanoyl-ACP:malonyl-[acyl-carrier-protein] C-acyltransferase (decarboxylating), EC 2.3.1.0
   Malonyl-acyl-carrierprotein- + 11-methyl-dodecanoyl-ACP => CO2 + ACP + 13-methyl-3-oxo-tetra-decanoyl-ACP  (cytosol)
   Genes: (1423726_._3_._peg_._1697 or 1423726_._3_._peg_._2290) and 1423726_._3_._peg_._2295

99. 13-methyl-3-oxo-tetra-decanoyl-ACP:NADP+ oxidoreductase, EC 1.1.1.0
   NADPH + H+ + 13-methyl-3-oxo-tetra-decanoyl-ACP => NADP + 13-methyl-3-hydroxy-tetra-decanoyl-ACP  (cytosol)

100. 13-methyl-3-hydroxy-tetra-decanoyl-ACP hydro-lyase, EC 4.2.1.0
   13-methyl-3-hydroxy-tetra-decanoyl-ACP => H2O + 13-methyl-trans-tetra-dec-2-enoyl-ACP  (cytosol)

101. 13-methyl-trans-tetra-dec-2-enoyl-ACP:NADP+ oxidoreductase (A-specific), EC 1.3.1.0
   NADPH + H+ + 13-methyl-trans-tetra-dec-2-enoyl-ACP => NADP + 13-methyl-tetra-decanoyl-ACP  (cytosol)

102. 13-methyl-tetra-decanoyl-ACP:malonyl-[acyl-carrier-protein] C-acyltransferase (decarboxylating), EC 2.3.1.0
   Malonyl-acyl-carrierprotein- + 13-methyl-tetra-decanoyl-ACP => CO2 + ACP + 15-methyl-3-oxo-hexa-decanoyl-ACP  (cytosol)
   Genes: (1423726_._3_._peg_._1697 or 1423726_._3_._peg_._2290) and 1423726_._3_._peg_._2295

103. 15-methyl-3-oxo-hexa-decanoyl-ACP:NADP+ oxidoreductase, EC 1.1.1.0
   NADPH + H+ + 15-methyl-3-oxo-hexa-decanoyl-ACP => NADP + 15-methyl-3-hydroxy-hexa-decanoyl-ACP  (cytosol)

104. 15-methyl-3-hydroxy-hexa-decanoyl-ACP hydro-lyase, EC 4.2.1.0
   15-methyl-3-hydroxy-hexa-decanoyl-ACP => H2O + 15-methyl-trans-hexa-dec-2-enoyl-ACP  (cytosol)

105. 15-methyl-trans-hexa-dec-2-enoyl-ACP:NADP+ oxidoreductase (A-specific), EC 1.3.1.0
   NADPH + H+ + 15-methyl-trans-hexa-dec-2-enoyl-ACP => NADP + 15-methyl-hexa-decanoyl-ACP  (cytosol)

106. 4-methyl-3-oxo-hexanoyl-ACP:NADP+ oxidoreductase, EC 1.1.1.0
   NADPH + H+ + 4-methyl-3-oxo-hexanoyl-ACP => NADP + 4-methyl-3-hydroxy-hexanoyl-ACP  (cytosol)

107. 4-methyl-3-hydroxy-hexanoyl-ACP hydro-lyase, EC 4.2.1.0
   4-methyl-3-hydroxy-hexanoyl-ACP => H2O + 4-methyl-trans-hex-2-enoyl-ACP  (cytosol)

108. 4-methyl-trans-hex-2-enoyl-ACP:NADP+ oxidoreductase (A-specific), EC 1.3.1.0
   NADPH + H+ + 4-methyl-trans-hex-2-enoyl-ACP => NADP + 4-methyl-hexanoyl-ACP  (cytosol)

109. 4-methyl-hexanoyl-ACP:malonyl-[acyl-carrier-protein] C-acyltransferase (decarboxylating), EC 2.3.1.0
   Malonyl-acyl-carrierprotein- + 4-methyl-hexanoyl-ACP => CO2 + ACP + 6-methyl-3-oxo-octanoyl-ACP  (cytosol)
   Genes: (1423726_._3_._peg_._1697 or 1423726_._3_._peg_._2290) and 1423726_._3_._peg_._2295

110. 6-methyl-3-oxo-octanoyl-ACP:NADP+ oxidoreductase, EC 1.1.1.0
   NADPH + H+ + 6-methyl-3-oxo-octanoyl-ACP => NADP + 6-methyl-3-hydroxy-octanoyl-ACP  (cytosol)

111. 6-methyl-3-hydroxy-octanoyl-ACP hydro-lyase, EC 4.2.1.0
   6-methyl-3-hydroxy-octanoyl-ACP => H2O + 6-methyl-trans-oct-2-enoyl-ACP  (cytosol)

112. 6-methyl-trans-oct-2-enoyl-ACP:NAD+ oxidoreductase (A-specific), EC 1.3.1.0
   NADH + H+ + 6-methyl-trans-oct-2-enoyl-ACP => NAD + 6-methyl-octanoyl-ACP  (cytosol)

113. 6-methyl-octanoyl-ACP:malonyl-[acyl-carrier-protein] C-acyltransferase (decarboxylating), EC 2.3.1.0
   Malonyl-acyl-carrierprotein- + 6-methyl-octanoyl-ACP => CO2 + ACP + 8-methyl-3-oxo-decanoyl-ACP  (cytosol)
   Genes: (1423726_._3_._peg_._1697 or 1423726_._3_._peg_._2290) and 1423726_._3_._peg_._2295

114. 8-methyl-3-oxo-decanoyl-ACP:NADP+ oxidoreductase, EC 1.1.1.0
   NADPH + H+ + 8-methyl-3-oxo-decanoyl-ACP => NADP + 8-methyl-3-hydroxy-decanoyl-ACP  (cytosol)

115. 8-methyl-3-hydroxy-decanoyl-ACP hydro-lyase, EC 4.2.1.0
   8-methyl-3-hydroxy-decanoyl-ACP => H2O + 8-methyl-trans-dec-2-enoyl-ACP  (cytosol)

116. 8-methyl-trans-dec-2-enoyl-ACP:NADP+ oxidoreductase (A-specific), EC 1.3.1.0
   NADPH + H+ + 8-methyl-trans-dec-2-enoyl-ACP => NADP + 8-methyl-decanoyl-ACP  (cytosol)

117. 8-methyl-decanoyl-ACP:malonyl-[acyl-carrier-protein] C-acyltransferase (decarboxylating), EC 2.3.1.0
   Malonyl-acyl-carrierprotein- + 8-methyl-decanoyl-ACP => CO2 + ACP + 10-methyl-3-oxo-dodecanoyl-ACP  (cytosol)
   Genes: (1423726_._3_._peg_._1697 or 1423726_._3_._peg_._2290) and 1423726_._3_._peg_._2295

118. 10-methyl-3-oxo-dodecanoyl-ACP:NADP+ oxidoreductase, EC 1.1.1.0
   NADPH + H+ + 10-methyl-3-oxo-dodecanoyl-ACP => NADP + 10-methyl-3-hydroxy-dodecanoyl-ACP  (cytosol)

119. 10-methyl-3-hydroxy-dodecanoyl-ACP hydro-lyase, EC 4.2.1.0
   10-methyl-3-hydroxy-dodecanoyl-ACP => H2O + 10-methyl-trans-dodec-2-enoyl-ACP  (cytosol)

120. 10-methyl-trans-dodec-2-enoyl-ACP:NADP+ oxidoreductase (A-specific), EC 1.3.1.0
   NADPH + H+ + 10-methyl-trans-dodec-2-enoyl-ACP => NADP + 10-methyl-dodecanoyl-ACP  (cytosol)

121. 10-methyl-dodecanoyl-ACP:malonyl-[acyl-carrier-protein] C-acyltransferase (decarboxylating), EC 2.3.1.0
   Malonyl-acyl-carrierprotein- + 10-methyl-dodecanoyl-ACP => CO2 + ACP + 12-methyl-3-oxo-tetra-decanoyl-ACP  (cytosol)
   Genes: (1423726_._3_._peg_._1697 or 1423726_._3_._peg_._2290) and 1423726_._3_._peg_._2295

122. 12-methyl-3-oxo-tetra-decanoyl-ACP:NADP+ oxidoreductase, EC 1.1.1.0
   NADPH + H+ + 12-methyl-3-oxo-tetra-decanoyl-ACP => NADP + 12-methyl-3-hydroxy-tetra-decanoyl-ACP  (cytosol)

123. 12-methyl-3-hydroxy-tetra-decanoyl-ACP hydro-lyase, EC 4.2.1.0
   12-methyl-3-hydroxy-tetra-decanoyl-ACP => H2O + 12-methyl-trans-tetra-dec-2-enoyl-ACP  (cytosol)

124. 12-methyl-trans-tetra-dec-2-enoyl-ACP:NADP+ oxidoreductase (A-specific), EC 1.3.1.0
   NADPH + H+ + 12-methyl-trans-tetra-dec-2-enoyl-ACP => NADP + 12-methyl-tetra-decanoyl-ACP  (cytosol)

125. 12-methyl-tetra-decanoyl-ACP:malonyl-[acyl-carrier-protein] C-acyltransferase (decarboxylating), EC 2.3.1.0
   Malonyl-acyl-carrierprotein- + 12-methyl-tetra-decanoyl-ACP => CO2 + ACP + 14-methyl-3-oxo-hexa-decanoyl-ACP  (cytosol)
   Genes: (1423726_._3_._peg_._1697 or 1423726_._3_._peg_._2290) and 1423726_._3_._peg_._2295

126. 14-methyl-3-oxo-hexa-decanoyl-ACP:NADP+ oxidoreductase, EC 1.1.1.0
   NADPH + H+ + 14-methyl-3-oxo-hexa-decanoyl-ACP => NADP + 14-methyl-3-hydroxy-hexa-decanoyl-ACP  (cytosol)

127. 14-methyl-3-hydroxy-hexa-decanoyl-ACP hydro-lyase, EC 4.2.1.0
   14-methyl-3-hydroxy-hexa-decanoyl-ACP => H2O + 14-methyl-trans-hexa-dec-2-enoyl-ACP  (cytosol)

128. 14-methyl-trans-hexa-dec-2-enoyl-ACP:NADP+ oxidoreductase (A-specific), EC 1.3.1.0
   NADPH + H+ + 14-methyl-trans-hexa-dec-2-enoyl-ACP => NADP + 14-methyl-hexa-decanoyl-ACP  (cytosol)

129. citrate hydroxymutase, EC 4.2.1.3
   Citrate <=> Isocitrate  (cytosol)
   Genes: 1423726_._3_._peg_._876

130. DNA replication
   => DNA replication  (cytosol)
   Genes: (1423726_._3_._peg_._1320 or 1423726_._3_._peg_._2690) and 1423726_._3_._peg_._1023 and 1423726_._3_._peg_._1312 and 1423726_._3_._peg_._1313 and 1423726_._3_._peg_._1316 and 1423726_._3_._peg_._1317 and 1423726_._3_._peg_._1812 and 1423726_._3_._peg_._1818 and 1423726_._3_._peg_._1876 and 1423726_._3_._peg_._2597 and 1423726_._3_._peg_._673 and 1423726_._3_._peg_._697 and 1423726_._3_._peg_._822 and 1423726_._3_._peg_._830 and 1423726_._3_._peg_._831 and 1423726_._3_._peg_._840 and 1423726_._3_._peg_._862 and 1423726_._3_._peg_._870 and 1423726_._3_._peg_._871

131. ATP:guanidinoethyyl-methyl-phosphate phosphotransferase, EC 2.7.3.7
   ATP + Guanidinoethyl methyl phosphate <=> ADP + H+ + N'-Phosphoguanidinoethyl methyl phosphate  (cytosol)
   Genes: 1423726_._3_._peg_._164

132. Sulfate adenyltransferase
   H2O + ATP + GTP + Sulfate <=> Phosphate + PPi + GDP + H+ + APS  (cytosol)
   Genes: 1423726_._3_._peg_._417 and 1423726_._3_._peg_._418

133. O-Succinylbenzoyl-CoA 1,4-dihydroxy-2-naphthoate-lyase, EC 4.1.3.36
   Succinylbenzoyl-CoA => CoA + 1-4-Dihydroxy-2-naphthoate  (cytosol)
   Genes: 1423726_._3_._peg_._1056

134. ATP:D-ribose-5-phosphate 1-phosphotransferase, EC 2.7.1.18
   ATP + H+ + ribose-5-phosphate <=> ADP + Ribose 1,5-bisphosphate  (cytosol)
   Genes: 1423726_._3_._peg_._2867

135. isopentadecanoyl-lipoteichoic acid synthesis (n=24), linked, glucose substituted, EC 2.4.1.52
   24 UDP-glucose + Isopentadecanoyllipoteichoic acid (n=24), linked, unsubstituted <=> 24 UDP + Isopentadecanoyllipoteichoic acid (n=24), linked, glucose substituted  (cytosol)
   Genes: 1423726_._3_._peg_._3159